# Nitrogen cycle - Rhizobium sullae
KEGG pathway rsul01310
Organism: Rhizobium sullae (Prokaryotes > Bacteria > Alphaproteobacteria > Rhizobium)
Derived from the reference map by orthology, which does not show that the pathway is active here.
Class: Pathway map

## Assimilatory nitrate reduction, nitrate => ammonia (module M00531, complete in this genome)
Step 1: Nitrate => Nitrite. Nitrite + Acceptor + H2O <=> Nitrate + Reduced acceptor (R00798, EC 1.7.99.-). Catalysed by assimilatory nitrate reductase catalytic subunit: N2599_27915.
Step 2: Nitrite => Ammonia. Ammonia + 3 NAD+ + 2 H2O <=> Nitrite + 3 NADH + 3 H+ (R00787, EC 1.7.1.4). Catalysed by nitrite reductase [NAD(P)H] small subunit: nirD (N2599_27910); nitrite reductase [NAD(P)H] large subunit: nirB (N2599_27905). Alternatively: Ammonia + 3 NADP+ + 2 H2O <=> Nitrite + 3 NADPH + 3 H+ (R00789, EC 1.7.1.4). Catalysed by nitrite reductase [NAD(P)H] small subunit: nirD; nitrite reductase [NAD(P)H] large subunit: nirB.

## Denitrification, nitrate => nitrogen (module M00529, partly present)
Step 1: Nitrate => Nitrite. Reaction R00798 (N2599_27915), as in step 1 of module M00531.
Step 2: Nitrite => Nitric oxide. Nitric oxide + H2O + Ferricytochrome c <=> Nitrite + Ferrocytochrome c + H+ (R00783, EC 1.7.2.1). Catalysed by nitrite reductase (NO-forming): nirK (N2599_26390). Alternatively: Nitric oxide + H2O + Oxidized azurin <=> Nitrite + Reduced azurin + H+ (R00785, EC 1.7.2.1). Catalysed by nitrite reductase (NO-forming): nirK.
Step 3: Nitric oxide => Nitrous oxide. 2 Nitric oxide + 2 Ferrocytochrome c + 2 H+ <=> Nitrous oxide + 2 Ferricytochrome c + H2O (R00294, EC 1.7.2.5). Catalysed by nitric oxide reductase subunit C: N2599_26340; nitric oxide reductase subunit B: N2599_26345.
Step 4: Nitrous oxide => Nitrogen. Nitrogen + 2 Ferricytochrome c + H2O <=> Nitrous oxide + 2 Ferrocytochrome c + 2 H+ (R02804, EC 1.7.2.4). Catalysed by nitrous-oxide reductase: nosZ (N2599_26510).

## Further reactions
Nitrogen => Ammonia. 16 ATP + Nitrogen + 8 Reduced ferredoxin + 8 H+ + 16 H2O <=> 16 Orthophosphate + 16 ADP + 8 Oxidized ferredoxin + 2 Ammonia + Hydrogen (R05185, EC 1.18.6.1). Catalysed by nitrogenase molybdenum-iron protein alpha chain: nifD (N2599_35420); nitrogenase iron protein NifH: nifH (N2599_35415); nitrogenase molybdenum-iron protein beta chain: nifK (N2599_35425).

## Modules complete in this genome
Assimilatory nitrate reduction, nitrate => ammonia (M00531)
Nitrogen fixation, nitrogen => ammonia (M00175)
